One subsystem of Enterobacter-Hormaechei (paromita98/RECONSTRUCTION-OF-GENOME-SCALE-METABOLIC-MODEL), a genome-scale metabolic model of Enterobacter hormaechei: 16 reactions and 11 genes.

reaction | equation | compartment | EC | gene rule | PMID
4-Hydroxybenzoylformate carboxy-lyase | H+ + 4-Hydroxybenzoylformate -> CO2 + p-Hydroxybenzaldehyde | cytosol | 4.1.1.7 | - | -
4-hydroxybenzaldehyde:NAD+ oxidoreductase | H2O + NAD + p-Hydroxybenzaldehyde <-> 2 H+ + NADH + 4-Hydroxybenzoate | cytosol | 1.2.1.28 | NZ_CP035385_1_1187028_1185559 or NZ_CP035385_1_2208910_2210385 or NZ_CP035385_1_2338123_2339532 or NZ_CP035385_1_3870163_3868730 or NZ_CP035385_1_4301117_4299681 or NZ_CP035385_1_4646031_4644496 or NZ_CP035385_1_571701_573122 or NZ_CP035385_1_590638_589175 | -
4-Hydroxybenzaldehyde:NADP+ oxidoreductase | H2O + NADP + p-Hydroxybenzaldehyde <-> 2 H+ + NADPH + 4-Hydroxybenzoate | cytosol | 1.2.1.7 | - | -
mandelate racemase | (S)-Mandelate <-> (R)-Mandelate | cytosol | 5.1.2.2 | - | -
(S)-4-Hydroxymandelate racemase | (S)-4-Hydroxymandelate <-> (R)-4-Hydroxymandelate | cytosol | 5.1.2.2 | - | -
p-Methylbenzaldehyde:NADP+ oxidoreductase | H2O + NADP + p-Tolualdehyde <-> 2 H+ + NADPH + Toluate | cytosol | 1.2.1.28 | NZ_CP035385_1_2208910_2210385 or NZ_CP035385_1_2338123_2339532 or NZ_CP035385_1_571701_573122 | -
Benzaldehyde dehydrogenase | H2O + NAD + p-Tolualdehyde <-> 2 H+ + NADH + Toluate | cytosol | 1.2.1.7 | - | -
rxn03934 | H2O + NADP + o-Tolualdehyde <-> 2 H+ + NADPH + o-Toluate | cytosol | 1.2.1.28 | NZ_CP035385_1_2208910_2210385 or NZ_CP035385_1_2338123_2339532 or NZ_CP035385_1_571701_573122 | -
rxn03935 | H2O + NADP + m-Tolualdehyde <-> 2 H+ + NADPH + m-toluate | cytosol | 1.2.1.28 | NZ_CP035385_1_2208910_2210385 or NZ_CP035385_1_2338123_2339532 or NZ_CP035385_1_571701_573122 | -
Benzaldehyde dehydrogenase | H2O + NAD + m-Tolualdehyde <-> 2 H+ + NADH + m-toluate | cytosol | 1.2.1.7 | - | -
(S)-2-hydroxy-2-phenylacetate:acceptor 2-oxidoreductase | H+ + FMN + (S)-Mandelate -> Benzoylformate + FMNH2 | cytosol | 1.1.99.31 | - | -
benzoylformate carboxy-lyase (benzaldehyde-forming) | H+ + Benzoylformate -> CO2 + Benzaldehyde | cytosol | 4.1.1.7 | - | -
Benzaldehyde:NAD+ oxidoreductase | H2O + NAD + Benzaldehyde <-> 2 H+ + NADH + Benzoate | cytosol | 1.2.1.29 | NZ_CP035385_1_1187028_1185559 or NZ_CP035385_1_2208910_2210385 or NZ_CP035385_1_2261572_2263008 or NZ_CP035385_1_2338123_2339532 or NZ_CP035385_1_2487353_2485905 or NZ_CP035385_1_3870163_3868730 or NZ_CP035385_1_4301126_4299681 or NZ_CP035385_1_571701_573122 or NZ_CP035385_1_590638_589175 | -
benzaldehyde:NADP+ oxidoreductase | H2O + NADP + Benzaldehyde <-> 2 H+ + NADPH + Benzoate | cytosol | 1.2.1.7 | - | -
3-hydroxybenzaldehyde:NADP+ oxidoreductase | H2O + NADP + 3-Hydroxybenzaldehyde <-> 2 H+ + NADPH + 3-Hydroxybenzoate | cytosol | 1.2.1.7 | - | -
3-hydroxybenzaldehyde:NAD+ oxidoreductase | H2O + NAD + 3-Hydroxybenzaldehyde <-> 2 H+ + NADH + 3-Hydroxybenzoate | cytosol | 1.2.1.28 | NZ_CP035385_1_1187028_1185559 or NZ_CP035385_1_2208910_2210385 or NZ_CP035385_1_2338123_2339532 or NZ_CP035385_1_3870163_3868730 or NZ_CP035385_1_4301117_4299681 or NZ_CP035385_1_4646031_4644496 or NZ_CP035385_1_571701_573122 or NZ_CP035385_1_590638_589175 | -

Subsystem: mandelate degradation I